# Chloroalkane and chloroalkene degradation - Corynebacterium glutamicum B253
KEGG pathway cgx00625
Organism: Corynebacterium glutamicum B253 (Prokaryotes > Bacteria > Actinomycetota > Corynebacterium)
Derived from the reference map by orthology, which does not show that the pathway is active here.
Class: Metabolism > Xenobiotics biodegradation and metabolism

## Reactions
  Chloroacetaldehyde => Chloroacetic acid. Chloroacetaldehyde + NAD+ + H2O <=> Chloroacetic acid + NADH + H+ (R05286, EC 1.2.1.3). Catalysed by aldehyde dehydrogenase (NAD+): SB89_12560, SB89_02965.
  trans-3-Chloro-2-propene-1-ol => trans-3-Chloroallyl aldehyde. trans-3-Chloro-2-propene-1-ol + NAD+ <=> trans-3-Chloroallyl aldehyde + NADH + H+ (R05233, EC 1.1.1.1). Catalysed by alcohol dehydrogenase, propanol-preferring: SB89_13215.
  trans-3-Chloroallyl aldehyde => trans-3-Chloroacrylic acid. trans-3-Chloroallyl aldehyde + H2O <=> trans-3-Chloroacrylic acid + 2 H+ (R05237, EC 1.2.1.3). Catalysed by aldehyde dehydrogenase (NAD+): SB89_12560, SB89_02965.
  cis-3-Chloro-2-propene-1-ol => cis-3-Chloroallyl aldehyde. cis-3-Chloro-2-propene-1-ol + NAD+ <=> cis-3-Chloroallyl aldehyde + NADH + H+ (R05234, EC 1.1.1.1). Catalysed by alcohol dehydrogenase, propanol-preferring: SB89_13215.
  cis-3-Chloroallyl aldehyde => cis-3-Chloroacrylic acid. cis-3-Chloroallyl aldehyde + H2O <=> cis-3-Chloroacrylic acid + 2 H+ (R05238, EC 1.2.1.3). Catalysed by aldehyde dehydrogenase (NAD+): SB89_12560, SB89_02965.
